C1R06 (sirno/niche_expansion_data): Transport, extracellular
Organism: an organism or community that the file does not name
40 reactions and 29 genes.
The model file names no subsystems; reactions are grouped by the subsystem or pathway that their identifiers have in BiGG, VMH, KEGG or MetaCyc, so a group may be only a fragment of its pathway.

1. Acetoacetate transport via proton symport
   Acetoacetate [extracellular space] + H+ [extracellular space] <-> Acetoacetate [cytosol] + H+ [cytosol]
   Genes: SEED_fig_6666666_304724_peg_312

2. Acetaldehyde reversible transport
   Acetaldehyde [extracellular space] <-> Acetaldehyde [cytosol]
   Genes: none (spontaneous)

3. N-acetyl-D-mannosamine transport via PTS
   Phosphoenolpyruvate [cytosol] + N-Acetyl-D-mannosamine [extracellular space] -> N-Acetyl-D-mannosamine 6-phosphate [cytosol] + Pyruvate [cytosol]
   Genes: SEED_fig_6666666_304724_peg_1510 and SEED_fig_6666666_304724_peg_2911

4. L alanine reversible transport via proton symport
   L-Alanine [extracellular space] + H+ [extracellular space] <-> L-Alanine [cytosol] + H+ [cytosol]
   Genes: SEED_fig_6666666_304724_peg_288 or SEED_fig_6666666_304724_peg_754

5. Alanine-Sodium symporter
   L-Alanine [extracellular space] + Sodium [extracellular space] -> L-Alanine [cytosol] + Sodium [cytosol]
   Genes: SEED_fig_6666666_304724_peg_288 or SEED_fig_6666666_304724_peg_3316

6. L arganine reversible transport via proton symport
   L-Arginine [extracellular space] + H+ [extracellular space] -> L-Arginine [cytosol] + H+ [cytosol]
   Genes: SEED_fig_6666666_304724_peg_168

7. ARGtiDF
   L-Arginine [extracellular space] <-> L-Arginine [cytosol]
   Genes: SEED_fig_6666666_304724_peg_168

8. Butyrate transport via proton symport, reversible
   Butyrate (n-C4:0) [extracellular space] + H+ [extracellular space] <-> Butyrate (n-C4:0) [cytosol] + H+ [cytosol]
   Genes: SEED_fig_6666666_304724_peg_312

9. Benzoate transport (diffusion)
   Benzoate [extracellular space] <-> Benzoate [cytosol]
   Genes: none (spontaneous)

10. Choline transport via proton symport
   Choline [extracellular space] + H+ [extracellular space] <-> Choline [cytosol] + H+ [cytosol]
   Genes: SEED_fig_6666666_304724_peg_1438 or SEED_fig_6666666_304724_peg_337

11. CO2 transporter via diffusion
   CO2 [extracellular space] <-> CO2 [cytosol]
   Genes: none (spontaneous)

12. Carnitine/butyrobetaine antiporter
   Gamma-butyrobetaine [cytosol] + L-Carnitine [extracellular space] -> L-Carnitine [cytosol] + Gamma-butyrobetaine [extracellular space]

13. Deoxyadenosine transport in via proton symport
   Deoxyadenosine [extracellular space] + H+ [extracellular space] -> Deoxyadenosine [cytosol] + H+ [cytosol]
   Genes: SEED_fig_6666666_304724_peg_1365

14. Deoxyribose transport via ABC system
   ATP [cytosol] + H2O [cytosol] + Deoxyribose [extracellular space] -> ADP [cytosol] + H+ [cytosol] + Phosphate [cytosol] + Deoxyribose [cytosol]
   Genes: SEED_fig_6666666_304724_peg_3006

15. Fructose transport via PEP:Pyr PTS (f6p generating)
   Phosphoenolpyruvate [cytosol] + D-Fructose [extracellular space] -> D-Fructose 6-phosphate [cytosol] + Pyruvate [cytosol]
   Genes: SEED_fig_6666666_304724_peg_1510 and SEED_fig_6666666_304724_peg_2911

16. Glycine reversible transport via proton symport
   Glycine [extracellular space] + H+ [extracellular space] <-> Glycine [cytosol] + H+ [cytosol]
   Genes: SEED_fig_6666666_304724_peg_288

17. Guanosine transport in via proton symport
   Guanosine [extracellular space] + H+ [extracellular space] -> Guanosine [cytosol] + H+ [cytosol]
   Genes: SEED_fig_6666666_304724_peg_1365

18. H2O transport via diffusion
   H2O [extracellular space] <-> H2O [cytosol]
   Genes: none (spontaneous)

19. H2St
   Hydrogen sulfide [extracellular space] <-> Hydrogen sulfide [cytosol]
   Genes: none (spontaneous)

20. Potassium reversible transport  via proton symport
   H+ [extracellular space] + Potassium [extracellular space] -> H+ [cytosol] + Potassium [cytosol]
   Genes: SEED_fig_6666666_304724_peg_1127 or SEED_fig_6666666_304724_peg_1358 or SEED_fig_6666666_304724_peg_2271 or SEED_fig_6666666_304724_peg_543

21. LYStiDF
   L-Lysine [extracellular space] <-> L-Lysine [cytosol]
   Genes: SEED_fig_6666666_304724_peg_168

22. Maltopentaose transport via ABC system
   ATP [cytosol] + H2O [cytosol] + Maltopentaose [extracellular space] -> ADP [cytosol] + H+ [cytosol] + Maltopentaose [cytosol] + Phosphate [cytosol]
   Genes: SEED_fig_6666666_304724_peg_207

23. Maltotetraose transport via ABC system, EC 3.6.3
   ATP [cytosol] + H2O [cytosol] + Maltotetraose [extracellular space] -> ADP [cytosol] + H+ [cytosol] + Maltotetraose [cytosol] + Phosphate [cytosol]
   Genes: SEED_fig_6666666_304724_peg_207

24. Sodium proton antiporter  HNA is 11
   Sodium [cytosol] + H+ [extracellular space] -> H+ [cytosol] + Sodium [extracellular space]
   Genes: SEED_fig_6666666_304724_peg_3555 or SEED_fig_6666666_304724_peg_3731 or SEED_fig_6666666_304724_peg_528

25. Sodium proton antiporter (H:NA is 1.5)
   2 Sodium [cytosol] + 3 H+ [extracellular space] -> 3 H+ [cytosol] + 2 Sodium [extracellular space]
   Genes: SEED_fig_6666666_304724_peg_922

26. Ammonia reversible transport
   Ammonium [extracellular space] <-> Ammonium [cytosol]
   Genes: SEED_fig_6666666_304724_peg_3590 or SEED_fig_6666666_304724_peg_3595 (can also be spontaneous)

27. NO transport (diffusion)
   Nitric oxide [extracellular space] <-> Nitric oxide [cytosol]

28. O2 transport  diffusion
   O2 [extracellular space] <-> O2 [cytosol]
   Genes: none (spontaneous)

29. Ornithine transport via diffusion
   Ornithine [extracellular space] <-> Ornithine [cytosol]
   Genes: SEED_fig_6666666_304724_peg_168

30. Phosphate reversible transport via symport
   H+ [extracellular space] + Phosphate [extracellular space] <-> H+ [cytosol] + Phosphate [cytosol]
   Genes: SEED_fig_6666666_304724_peg_1191

31. L proline reversible transport via proton symport
   H+ [extracellular space] + L-Proline [extracellular space] <-> H+ [cytosol] + L-Proline [cytosol]
   Genes: SEED_fig_6666666_304724_peg_3240 or SEED_fig_6666666_304724_peg_3616

32. Na+/Proline-L symporter
   Sodium [extracellular space] + L-Proline [extracellular space] -> Sodium [cytosol] + L-Proline [cytosol]
   Genes: SEED_fig_6666666_304724_peg_3616

33. Pyridoxine transport via diffusion
   Pyridoxine [extracellular space] <-> Pyridoxine [cytosol]

34. SO4t4 2
   2 Sodium [extracellular space] + Sulfate [extracellular space] -> 2 Sodium [cytosol] + Sulfate [cytosol]
   Genes: SEED_fig_6666666_304724_peg_1038

35. Uracil transport via facilated diffusion
   Uracil [extracellular space] <-> Uracil [cytosol]
   Genes: SEED_fig_6666666_304724_peg_3153

36. Xanthosine transport in via proton symport
   H+ [extracellular space] + Xanthosine [extracellular space] <-> H+ [cytosol] + Xanthosine [cytosol]
   Genes: SEED_fig_6666666_304724_peg_1365

37. Alpha ketoglutaratemalate transporter
   2-Oxoglutarate [cytosol] + L-Malate [extracellular space] <-> L-Malate [cytosol] + 2-Oxoglutarate [extracellular space]
   Genes: SEED_fig_6666666_304724_peg_1825

38. 2 oxoglutarate reversible transport via symport
   2-Oxoglutarate [extracellular space] + H+ [extracellular space] <-> 2-Oxoglutarate [cytosol] + H+ [cytosol]
   Genes: SEED_fig_6666666_304724_peg_1825

39. Citrate transport via succinate antiport
   Succinate [cytosol] + Citrate [extracellular space] -> Citrate [cytosol] + Succinate [extracellular space]
   Genes: SEED_fig_6666666_304724_peg_1761

40. Succinate transport via proton symport
   H+ [extracellular space] + Succinate [extracellular space] <-> H+ [cytosol] + Succinate [cytosol]
   Genes: SEED_fig_6666666_304724_peg_1825